# Cardiolipin Biosynthesis CL(18:0/18:0/18:1(9Z)/18:3(9Z,12Z,15Z)) (SMP0099057, PW100080)

Organism: Drosophila melanogaster
Category: Metabolite Pathway / Metabolic

## Summary
Cardiolipin (CL) is an important component of the inner mitochondrial membrane where it constitutes about 20% of the total lipid composition. It is essential for the optimal function of numerous enzymes that are involved in mitochondrial energy metabolism (Wikipedia). Cardiolipin biosynthesis occurs mainly in the mitochondria, but there also exists an alternative synthesis route for CDP-diacylglycerol that takes place in the endoplasmic reticulum. This second route may supplement this pathway. All membrane-localized enzymes are coloured dark green in the image. First, dihydroxyacetone phosphate (or glycerone phosphate) from glycolysis is used by the cytosolic enzyme glycerol-3-phosphate dehydrogenase [NAD(+)] to synthesize sn-glycerol 3-phosphate. Second, the mitochondrial outer membrane enzyme glycerol-3-phosphate acyltransferase esterifies an acyl-group to the sn-1 position of sn-glycerol 3-phosphate to form 1-acyl-sn-glycerol 3-phosphate (lysophosphatidic acid or LPA). Third, the enzyme 1-acyl-sn-glycerol-3-phosphate acyltransferase converts LPA into phosphatidic acid (PA or 1,2-diacyl-sn-glycerol 3-phosphate) by esterifying an acyl-group to the sn-2 position of the glycerol backbone. PA is then transferred to the inner mitochondrial membrane to continue cardiolipin synthesis. Fourth, magnesium-dependent phosphatidate cytidylyltransferase catalyzes the conversion of PA into CDP-diacylglycerol. Fifth, CDP-diacylglycerol--glycerol-3-phosphate 3-phosphatidyltransferase synthesizes phosphatidylglycerophosphate (PGP). Sixth, phosphatidylglycerophosphatase and protein-tyrosine phosphatase dephosphorylates PGP to form phosphatidylglycerol (PG). Last, cardiolipin synthase catalyzes the synthesis of cardiolipin by transferring a phosphatidyl group from a second CDP-diacylglycerol to PG. It requires a divalent metal cation cofactor.

## Steps
1. NADH + Dihydroxyacetone phosphate + Hydrogen Ion => NAD + Glycerol 3-phosphate; enzyme: Glycerol-3-phosphate dehydrogenase [NAD(+)], cytoplasmic (Gpdh)
2. Stearoyl-CoA + Glycerol 3-phosphate => Coenzyme A + LPA(18:0/0:0); enzyme: BcDNA.GH07066 (mino)
3. Stearoyl-CoA + LPA(18:0/0:0) => Coenzyme A + PA(18:0/18:0); enzyme: 1-acyl-sn-glycerol-3-phosphate acyltransferase (Agpat1)
4. Transport: PA(18:0/18:0) [Mitochondrial Outer Membrane] => PA(18:0/18:0) [Mitochondrial Inner Membrane]
5. Cytidine triphosphate + PA(18:0/18:0) => Pyrophosphate + CDP-DG(18:0/18:0); enzyme: Phosphatidate cytidylyltransferase (CdsA-RA); EC 2.7.7.41
6. CDP-DG(18:0/18:0) + Glycerol 3-phosphate => Cytidine monophosphate + PGP(18:0/18:0); enzyme: CDP-diacylglycerol--glycerol-3-phosphate 3-phosphatidyltransferase (PL D); EC 2.7.8.5
7. Water + PGP(18:0/18:0) => PG(18:0/18:0) + Phosphate; enzyme: Phosphatidylglycerophosphatase and protein-tyrosine phosphatase 1 (PTPMT1)
8. PG(18:0/18:0) + CDP-DG(18:1(9Z)/18:3(9Z,12Z,15Z)) => Cytidine monophosphate + CL(18:0/18:0/18:1(9Z)/18:3(9Z,12Z,15Z)); enzyme: Probable cardiolipin synthase (CMP-forming) (CLS)

## Linked pathways
Glycolysis via Dihydroxyacetone phosphate

## Proteins
Phosphatidate cytidylyltransferase (CdsA-RA, B6IDT4); BcDNA.GH07066 (mino, Q9Y137); 1-acyl-sn-glycerol-3-phosphate acyltransferase (Agpat1, Q9VYJ4); Glycerol-3-phosphate dehydrogenase [NAD(+)], cytoplasmic (Gpdh, Q9VML0); CDP-diacylglycerol--glycerol-3-phosphate 3-phosphatidyltransferase (PL D, Q9VE36); Phosphatidylglycerophosphatase and protein-tyrosine phosphatase 1 (PTPMT1, Q9VCI6); Probable cardiolipin synthase (CMP-forming) (CLS, Q9VBN4)

## Metabolites
CDP-DG(18:0/18:0); CDP-DG(18:1(9Z)/18:3(9Z,12Z,15Z)); CL(18:0/18:0/18:1(9Z)/18:3(9Z,12Z,15Z)); Coenzyme A; Cytidine monophosphate; Cytidine triphosphate; Dihydroxyacetone phosphate; Glycerol 3-phosphate; Hydrogen Ion; LPA(18:0/0:0); NAD; NADH; PA(18:0/18:0); PG(18:0/18:0); PGP(18:0/18:0); Phosphate; Pyrophosphate; Stearoyl-CoA; Water

## References
PMID 21676256, PMID 22409430, PMID 21985965, PMID 10731132, PMID 12537568, PMID 12537572